Pathway: 2-Oxocarboxylic acid metabolism - Candidate division TM6 bacterium GW2011_GWF2_28_16
KEGG pathway tmg01210
Organism: Candidate division TM6 bacterium GW2011_GWF2_28_16 (Prokaryotes > Bacteria > Bacteria incertae sedis > Bacteria candidate phyla)
Genes are placed on KEGG's reference pathway by orthology. The organism may not use every step.
Only part of this genome's gene assignments is listed here.
Class: Pathway map

2-Oxocarboxylic acids, also called 2-oxo acids and alpha-keto acids, are the most elementary set of metabolites that includes pyruvate (2-oxopropanoate), 2-oxobutanoate, oxaloacetate (2-oxosuccinate) and 2-oxoglutarate. This diagram illustrates the architecture of chain extension and modification reaction modules for 2-oxocarboxylic acids. The chain extension module RM001 is a tricarboxylic pathway where acetyl-CoA derived carbon is used to extend the chain length by one. The chain modification modules RM002 (including RM032) and RM033, together with a reductive amination step (RC00006 or RC00036), generate basic and branched-chain amino acids, respectively. The modification module RM030 is used in the biosynthesis of glucosinolates, a class of plant secondary metabolites, for conversion to oxime followed by addition of thio-glucose moiety. Furthermore, the chain extension from 2-oxoadipate to 2-oxosuberate is followed by coenzyme B biosynthesis in methonogenic archaea.

Reactions:
2-Oxoglutarate => Succinyl-CoA. 2 Reduced ferredoxin + Succinyl-CoA + CO2 + 2 H+ <=> 2 Oxidized ferredoxin + 2-Oxoglutarate + CoA (R01197, EC 1.2.7.11, 1.2.7.3). Catalysed by 2-oxoglutarate/2-oxoacid ferredoxin oxidoreductase subunit alpha: US01_C0001G0686; 2-oxoglutarate/2-oxoacid ferredoxin oxidoreductase subunit beta: US01_C0001G0685.
Pyruvate => Acetyl-CoA. 2 Reduced ferredoxin + Acetyl-CoA + CO2 + 2 H+ <=> 2 Oxidized ferredoxin + Pyruvate + CoA (R01196, EC 1.2.7.11). Catalysed by 2-oxoglutarate/2-oxoacid ferredoxin oxidoreductase subunit alpha: US01_C0001G0686; 2-oxoglutarate/2-oxoacid ferredoxin oxidoreductase subunit beta: US01_C0001G0685.
